Lactobacillus delbrueckii subsp. lactis DSM 20072 strain DSM 20072 (Tjmoutinho/Lactobacillus): Glycine, serine and threonine metabolism
Organism: Lactobacillus delbrueckii subsp. lactis DSM 20072
17 reactions and 18 genes.
The model file names no subsystems; reactions are grouped by the subsystem or pathway that their identifiers have in BiGG, VMH, KEGG or MetaCyc, so a group may be only a fragment of its pathway.

1. ATP:L-aspartate 4-phosphotransferase (rxn00337_c), EC 2.7.2.4
   ATP + L-Aspartate <=> ADP + 4-Phospho-L-aspartate  (cytosol)
   Genes: 888027_._7_._peg_._594 or 888027_._7_._peg_._789

2. L-Aspartate-4-semialdehyde:NADP+ oxidoreductase (phosphorylating) (rxn01643_c), EC 1.2.1.11
   NADPH + H+ + 4-Phospho-L-aspartate => NADP + Phosphate + L-Aspartate4-semialdehyde  (cytosol)
   Genes: 888027_._7_._peg_._595 or 888027_._7_._peg_._595

3. L-Homoserine:NAD+ oxidoreductase (rxn01301_c), EC 1.1.1.3
   NAD + L-Homoserine <=> NADH + H+ + L-Aspartate4-semialdehyde  (cytosol)
   Genes: 888027_._7_._peg_._593 or 888027_._7_._peg_._593

4. L-Homoserine:NADP+ oxidoreductase (rxn01302_c), EC 1.1.1.3
   NADP + L-Homoserine <=> NADPH + H+ + L-Aspartate4-semialdehyde  (cytosol)
   Genes: 888027_._7_._peg_._593 or 888027_._7_._peg_._593

5. ATP:(R)-glycerate 3-phosphotransferase (rxn01102_c), EC 2.7.1.31
   ATP + Glycerate <=> ADP + H+ + 3-Phosphoglycerate  (cytosol)
   Genes: 888027_._7_._peg_._860 or 888027_._7_._peg_._2156

6. 3-Phospho-D-glycerate:NAD+ 2-oxidoreductase (rxn01101_c), EC 1.1.1.95
   NAD + 3-Phosphoglycerate <=> NADH + H+ + 3-Phosphonooxypyruvate  (cytosol)
   Genes: 888027_._7_._peg_._870

7. 3-Phosphoserine:2-oxoglutarate aminotransferase (rxn02914_c), EC 2.6.1.52
   2-Oxoglutarate + phosphoserine <=> L-Glutamate + 3-Phosphonooxypyruvate  (cytosol)
   Genes: 888027_._7_._peg_._869

8. D-Glycerate:NADP+ 2-oxidoreductase (rxn01013_c), EC 1.1.1.79, 1.1.1.81
   NADP + Glycerate <=> NADPH + H+ + Hydroxypyruvate  (cytosol)
   Genes: 888027_._7_._peg_._1090 or 888027_._7_._peg_._1090

9. D-Glycerate:NAD+ 2-oxidoreductase (rxn01011_c), EC 1.1.1.26, 1.1.1.29, 1.1.1.81
   NAD + Glycerate <=> NADH + H+ + Hydroxypyruvate  (cytosol)
   Genes: 888027_._7_._peg_._1090 or 888027_._7_._peg_._1090 or 888027_._7_._peg_._1090

10. ATP:L-homoserine O-phosphotransferase (rxn01300_c), EC 2.7.1.39
   ATP + L-Homoserine <=> ADP + H+ + O-Phospho-L-homoserine  (cytosol)
   Genes: 888027_._7_._peg_._1698

11. O-phospho-L-homoserine phosphate-lyase (adding water;L-threonine-forming) (rxn01069_c), EC 4.2.3.1, 4.2.99.2
   H2O + O-Phospho-L-homoserine => Phosphate + L-Threonine  (cytosol)
   Genes: 888027_._7_._peg_._1699

12. rxn12191 (rxn12191_c), EC 1.1.1.-, 1.1.1.1
   NADP + Choline <=> NADPH + H+ + Betaine aldehyde  (cytosol)
   Genes: 888027_._7_._peg_._1639 or 888027_._7_._peg_._2789 or 888027_._7_._peg_._850 or 888027_._7_._peg_._988

13. choline dehydrogenase (rxn10770_c), EC 1.1.1.1
   NAD + Choline <=> NADH + H+ + Betaine aldehyde  (cytosol)
   Genes: 888027_._7_._peg_._1639 or 888027_._7_._peg_._2789 or 888027_._7_._peg_._850 or 888027_._7_._peg_._988

14. L-serine hydro-lyase (adding hydrogen sulfide, L-cysteine-forming) (rxn05909_c), EC 4.2.1.22
   L-Serine + H+ + H2S <=> H2O + L-Cysteine  (cytosol)
   Genes: 888027_._7_._peg_._621

15. S-aminomethyldihydrolipoylprotein:(6S)-tetrahydrofolate aminomethyltransferase (ammonia-forming) (rxn06600_c), EC 2.1.2.10
   Tetrahydrofolate + S-Aminomethyldihydrolipoylprotein => NH3 + 5-10-Methylenetetrahydrofolate + Dihydrolipolprotein  (cytosol)
   Genes: 888027_._7_._peg_._519

16. L-cystathionine cysteine-lyase (deaminating; 2-oxobutanoate-forming) (rxn00742_c), EC 4.4.1.1
   H2O + Cystathionine => NH3 + L-Cysteine + 2-Oxobutyrate  (cytosol)
   Genes: 888027_._7_._peg_._620

17. S-Adenosyl-L-methionine:glycine N-methyltransferase (rxn00270_c), EC 2.1.1.156, 2.1.1.162, 2.1.1.20
   S-Adenosyl-homocysteine + H+ + Sarcosine => S-Adenosyl-L-methionine + Glycine  (cytosol)

Genes: 888027_._7_._peg_._594, 888027_._7_._peg_._789, 888027_._7_._peg_._860, 888027_._7_._peg_._2156, 888027_._7_._peg_._593, 888027_._7_._peg_._595, 888027_._7_._peg_._1090, 888027_._7_._peg_._1698, 888027_._7_._peg_._1639, 888027_._7_._peg_._2789, 888027_._7_._peg_._850, 888027_._7_._peg_._988, 888027_._7_._peg_._1699, 888027_._7_._peg_._621, 888027_._7_._peg_._870, 888027_._7_._peg_._519, 888027_._7_._peg_._620, 888027_._7_._peg_._869